Reduced_model_CF_WT_P2_Bio142 (LewisLabUCSD/iCHO3K): LYSINE METABOLISM
Organism: an organism or community that the file does not name
5 reactions and 8 genes.

- h2o + nicotinamide adenine dinucleotide + 2,3,4,5-tetrahydropyridine-2-carboxylate ⇌ 2 proton + nicotinamide adenine dinucleotide - reduced + l 2 aminoadipate 6 semialdehyde c6h11no3 in the cytosol. Delta-1-Piperideine-6-carboxylate dehydrogenase, encoded by Aldh7a1.
- proton + h2o + 2,3,4,5-tetrahydropyridine-2-carboxylate ⇌ l 2 aminoadipate 6 semialdehyde c6h11no3 in the cytosol. AAPSAS, encoded by Aldh7a1.
- coenzyme a + nicotinamide adenine dinucleotide + 2 oxoadipate c6h6o5 → nicotinamide adenine dinucleotide - reduced + co2 + glutaryl coenzyme a in the mitochondrion. 2-Oxoadipate:lipoamde 2-oxidoreductase(decarboxylating and acceptor-succinylating) (mitochondria) (EC 1.2.1.52, 1.2.4.2, 1.8.1.4), encoded by (Ogdh and Dlst and Dld) or (Ogdhl and Dlst and Dld) or (Dhtkd1 and Dlst and Dld).
- h2o + nicotinamide adenine dinucleotide + l-saccharopinate(1-) ⇌ proton + l-glutamate(1-) + nicotinamide adenine dinucleotide - reduced + l 2 aminoadipate 6 semialdehyde c6h11no3 in the mitochondrion. N6-(L-1,3-Dicarboxypropyl)-L-lysine:NAD+ oxidoreductase; N6-(L-1,3-Dicarboxypropyl)-L-lysine:NAD+ oxidoreductase (L-glutamate-forming) Lysine degradation EC:1.5.1.9, encoded by Sccpdh or Aass.
- h2o + nicotinamide adenine dinucleotide phosphate + l-saccharopinate(1-) → proton + l-glutamate(1-) + nicotinamide adenine dinucleotide phosphate - reduced + l 2 aminoadipate 6 semialdehyde c6h11no3 in the mitochondrion. saccharopine dehydrogenase (NAD, L-glutamate forming), mitochondrial (EC 1.5.1.10, 1.5.1.9), encoded by Sccpdh or Aass.

Genes: Aldh7a1, Ogdh, Dlst, Dld, Ogdhl, Dhtkd1, Sccpdh, Aass